MIT1002-GEM (C-CoMP-STC/GEM-mit1002): Amino sugar and nucleotide sugar metabolism
Organism: an organism or community that the file does not name
12 reactions and 12 genes.
The model file names no subsystems; reactions are grouped by the subsystem or pathway that their identifiers have in BiGG, VMH, KEGG or MetaCyc, so a group may be only a fragment of its pathway.

1. N-acetylmuramate 6-phosphate hydro-lyase (N-acetyl-D-glucosamine 6-phosphate forming) (rxn08044_c0), EC 4.2.1.126
   H2O + MurNAc 6-phosphate <=> H+ + D-Lactate + N-Acetyl-D-glucosamine 6-phosphate  (cytosol)
   Genes: murQ [WP_080986441.1]

2. N-Acetyl-D-glucosamine-6-phosphate amidohydrolase (rxn01484_c0), EC 3.5.1.25
   H2O + N-Acetyl-D-glucosamine 6-phosphate <=> Acetate + D-Glucosamine phosphate  (cytosol)
   Genes: nagA [WP_049585927.1]

3. D-Glucosamine 1-phosphate 1,6-phosphomutase (rxn01485_c0), EC 5.4.2.10
   D-Glucosamine1-phosphate <=> D-Glucosamine phosphate  (cytosol)
   Genes: glmM [WP_014949367.1]

4. ATP:D-glucosamine 6-phosphotransferase (rxn01439_c0), EC 2.7.1.8, 2.7.1.1
   ATP + GLUM <=> ADP + H+ + D-Glucosamine phosphate  (cytosol)
   Genes: gspK [WP_049585926.1]

5. N-Acetyl-D-glucosamine 1-phosphate 1,6-phosphomutase (rxn01505_c0), EC 5.4.2.3
   N-Acetyl-D-glucosamine 6-phosphate <=> N-Acetyl-D-glucosamine1-phosphate  (cytosol)
   Genes: pgm3 [WP_049587867.1]

6. UTP:N-acetyl-alpha-D-glucosamine-1-phosphate uridylyltransferase (rxn00293_c0), EC 2.7.7.23
   UTP + N-Acetyl-D-glucosamine1-phosphate => PPi + UDP-N-acetylglucosamine  (cytosol)
   Genes: glmU [WP_049585574.1]

7. Phosphoenolpyruvate:UDP-N-acetyl-D-glucosamine 1-carboxyvinyl-transferase (rxn00461_c0), EC 2.5.1.7
   UDP-N-acetylglucosamine + Phosphoenolpyruvate => Phosphate + UDP-N-acetylglucosamine enolpyruvate  (cytosol)
   Genes: murA [WP_014948355.1]

8. UDP-N-acetylmuramate:NADP+ oxidoreductase (rxn02285_c0), EC 1.3.1.98, 1.1.1.158
   NADP + UDP-MurNAc <=> NADPH + H+ + UDP-N-acetylglucosamine enolpyruvate  (cytosol)
   Genes: murB [WP_049589180.1] or murB [WP_049589180.1]

9. phosphoenolpyruvate:N-acetyl-D-mannosamine C-(1-carboxyvinyl)transferase (phosphate-hydrolysing, 2-carboxy-2-oxoethyl-forming) (rxn01316_c0), EC 2.5.1.56, 4.1.3.19
   H2O + Phosphoenolpyruvate + N-Acetyl-D-mannosamine => Phosphate + Neu5Ac  (cytosol)
   Genes: pseI [WP_080986433.1]

10. CTP:N-acetylneuraminate cytidylyltransferase (rxn00827_c0), EC 2.7.7.43
   CTP + Neu5Ac => PPi + H+ + CMP-N-acetylneuraminate  (cytosol)
   Genes: pseF [WP_049588054.1]

11. chitobiose N-acetylglucosaminohydrolase (rxn00016_c0), EC 3.2.1.52
   H2O + Chitobiose => 2 N-Acetyl-D-glucosamine  (cytosol)
   Genes: G_WP_049588363.1 [WP_049588363.1] or (G_WP_049588363.1 [WP_049588363.1] and nagZ [WP_049586557.1])

12. Acetyl-CoA:D-glucosamine-1-phosphate N-acetyltransferase (rxn03638_c0), EC 2.3.1.157
   Acetyl-CoA + D-Glucosamine1-phosphate => CoA + H+ + N-Acetyl-D-glucosamine1-phosphate  (cytosol)
   Genes: glmU [WP_049585574.1]